Path2Models BMID000000140500: genome-scale metabolic model of Bacillus cereus var. anthracis (strain CI)
Generated automatically from KEGG and MetaCyc with the SuBliMinaL Toolbox for the Path2Models project (PMID 24180668). The file also holds 1966 placeholder transport steps without genes, one for each metabolite, which are not listed.

The model has 2033 reactions, 3871 metabolites and 2014 genes. Metabolites by compartment: intracellular 1919, extracellular 1919, biomass 33.
The model assigns no subsystems; reactions are grouped by the KEGG pathway of their KEGG reaction, so a group may be only a fragment of its pathway. Arrows are two-way because the pipeline did not curate directions.

Subsystems (reactions, genes):
- Reactions with no subsystem: 774, 744
- Purine metabolism: 97, 129
- Pyrimidine metabolism: 76, 103
- Arginine and proline metabolism: 56, 102
- Cysteine and methionine metabolism: 48, 93
- Glycolysis / Gluconeogenesis: 47, 108
- Fatty acid biosynthesis: 44, 26
- Pyruvate metabolism: 42, 106
- Amino sugar and nucleotide sugar metabolism: 39, 73
- Pentose phosphate pathway: 31, 55
- Glycine, serine and threonine metabolism: 31, 93
- Alanine, aspartate and glutamate metabolism: 31, 72
- Phenylalanine, tyrosine and tryptophan biosynthesis: 31, 43
- Porphyrin and chlorophyll metabolism: 31, 43
- Carbon fixation pathways in prokaryotes: 30, 74
- Butanoate metabolism: 29, 57
- Folate biosynthesis: 29, 35
- One carbon pool by folate: 28, 27
- Glycerophospholipid metabolism: 28, 43
- Glyoxylate and dicarboxylate metabolism: 27, 62
- Aminoacyl-tRNA biosynthesis: 27, 76
- Methane metabolism: 26, 83
- Citrate cycle (TCA cycle): 26, 51
- Valine, leucine and isoleucine degradation: 25, 37
- Propanoate metabolism: 25, 39
- Fatty acid degradation: 25, 37
- Tryptophan metabolism: 25, 30
- Valine, leucine and isoleucine biosynthesis: 24, 32
- Starch and sucrose metabolism: 23, 35
- Nicotinate and nicotinamide metabolism: 23, 28
- Ubiquinone and other terpenoid-quinone biosynthesis: 22, 28
- Tyrosine metabolism: 21, 27
- Carbon fixation in photosynthetic organisms: 20, 43
- Fructose and mannose metabolism: 20, 24
- Pantothenate and CoA biosynthesis: 20, 43
- Fatty acid elongation: 19, 14
- Nitrogen metabolism: 19, 35
- Lysine biosynthesis: 19, 39
- Histidine metabolism: 19, 39
- Phenylalanine metabolism: 19, 30
- Inositol phosphate metabolism: 18, 16
- Glutathione metabolism: 18, 22
- Terpenoid backbone biosynthesis: 18, 29
- Biotin metabolism: 18, 24
- Galactose metabolism: 16, 24
- Peptidoglycan biosynthesis: 16, 36
- Aminobenzoate degradation: 15, 14
- Thiamine metabolism: 15, 20
- Vitamin B6 metabolism: 15, 9
- Glycerolipid metabolism: 14, 28
- Lysine degradation: 13, 19
- Sulfur metabolism: 13, 19
- Benzoate degradation: 12, 17
- Selenocompound metabolism: 12, 22
- Riboflavin metabolism: 11, 18
- beta-Alanine metabolism: 10, 13
- alpha-Linolenic acid metabolism: 10, 10
- Biosynthesis of unsaturated fatty acids: 9, 16
- Streptomycin biosynthesis: 9, 13
- D-Glutamine and D-glutamate metabolism: 7, 25
- Chloroalkane and chloroalkene degradation: 7, 20
- Cyanoamino acid metabolism: 6, 19
- Taurine and hypotaurine metabolism: 6, 14
- C5-Branched dibasic acid metabolism: 6, 16
- Phosphonate and phosphinate metabolism: 6, 7
- D-Arginine and D-ornithine metabolism: 6, 2
- Steroid degradation: 6, 0
- Tropane, piperidine and pyridine alkaloid biosynthesis: 5, 8
- Bisphenol degradation: 5, 2
- Pentose and glucuronate interconversions: 4, 14
- Ascorbate and aldarate metabolism: 4, 10
- Glucosinolate biosynthesis: 4, 5
- Styrene degradation: 4, 8
- Xylene degradation: 4, 3
- D-Alanine metabolism: 4, 16
- Polyketide sugar unit biosynthesis: 4, 8
- Arachidonic acid metabolism: 4, 3
- Lipoic acid metabolism: 4, 6
- Limonene and pinene degradation: 4, 4
- Synthesis and degradation of ketone bodies: 3, 6
- Biosynthesis of siderophore group nonribosomal peptides: 3, 15
- Geraniol degradation: 3, 2
- Isoquinoline alkaloid biosynthesis: 3, 7
- Chlorocyclohexane and chlorobenzene degradation: 3, 15
- Naphthalene degradation: 3, 4
- Sesquiterpenoid and triterpenoid biosynthesis: 3, 2
- Sphingolipid metabolism: 3, 2
- Retinol metabolism: 3, 5
- Isoflavonoid biosynthesis: 3, 3
- Penicillin and cephalosporin biosynthesis: 2, 6
- Novobiocin biosynthesis: 2, 5
- Dioxin degradation: 2, 3
- Butirosin and neomycin biosynthesis: 2, 4
- Primary bile acid biosynthesis: 2, 2
- Ether lipid metabolism: 2, 1
- Polycyclic aromatic hydrocarbon degradation: 2, 1
- Caprolactam degradation: 1, 2
- Benzoxazinoid biosynthesis: 1, 3
- Biosynthesis of vancomycin group antibiotics: 1, 2
- Tetracycline biosynthesis: 1, 6
- Aflatoxin biosynthesis: 1, 6
- Ethylbenzene degradation: 1, 2
- Zeatin biosynthesis: 1, 1
- N-Glycan biosynthesis: 1, 1
- Stilbenoid, diarylheptanoid and gingerol biosynthesis: 1, 1
- Biosynthesis of ansamycins: 1, 2
- Linoleic acid metabolism: 1, 2
- Toluene degradation: 1, 1
- Atrazine degradation: 1, 1
- Insect hormone biosynthesis: 1, 0

Biomass reaction BIOMASS_REACTION: glycine + L-tyrosine zwitterion + L-aspartate(1-) + L-lysinium(1+) + L-threonine zwitterion + L-isoleucine zwitterion + L-leucine zwitterion + L-valine zwitterion + L-argininium(1+) + L-asparagine zwitterion + glutamate(1-) + L-glutamine zwitterion + L-proline + L-histidine zwitterion + L-alanine zwitterion + L-serine + L-cysteine zwitterion + L-methionine zwitterion + L-phenylalanine + L-tryptophan zwitterion + AMP + GMP(3-) + CMP + UMP(2-) + dAMP + dGMP(2-) + dCMP(2-) + dTMP + glycogen + ATP => ADP + phosphate + biomass